Path2Models BMID000000142193: Aflatoxin biosynthesis
Organism: Streptococcus pneumoniae SPN994039
1 reaction and 4 genes.
The model assigns no subsystems; reactions are grouped by the KEGG pathway of their KEGG reaction, so a group may be only a fragment of its pathway. Arrows are two-way because the pipeline did not curate directions.

1. Acetyl-CoA:carbon-dioxide ligase (ADP-forming), EC 6.4.1.2
   H(+) + malonyl-CoA(5-) + ADP + phosphate <-> acetyl-CoA(4-) + ATP + bicarbonate  (intracellular)
   Genes: SPN994039_04040 or SPN994039_04060 or SPN994039_04070 or SPN994039_04080

Genes: SPN994039_04040, SPN994039_04060, SPN994039_04070, SPN994039_04080